One subsystem of manualGapfilling (sysbiolux/ISB705MetabolicNetworkModeling), a genome-scale metabolic model of Arabidopsis thaliana: 7 reactions and 14 genes.

1. isocitrate dehydrogenase [NADP+], putative mitochondrial
   Isocitrate + NADP+ ⇌ 2-Oxoglutarate_m + CO2_m + H+_m + NADPH  (unknownCompartment5)
   Genes: ICDH or cICDH or AT5G14590
   Note: GENE_LIST: AT1G54340 AT1G65930 AT5G14590
Gene Name:
Enzyme Name: isocitrate dehydrogenase [NADP+], putative mitochondrial
EC: 1.1.1.42

2. glucose-6-phosphate 1-dehydrogenase, putative / G6PD, putative
   NADP+ + beta-D-Glucose 6-phosphate → D-Glucono-1,5-lactone 6-phosphate + H+_c + NADPH  (unknownCompartment3)
   Genes: G6PD4 or G6PD3 or G6PD5 or G6PD2 or G6PD1 or G6PD6
   Note: GENE_LIST: AT1G09420 AT1G24280 AT3G27300 AT5G13110 AT5G35790 AT5G40760
Gene Name:
Enzyme Name: glucose-6-phosphate 1-dehydrogenase, putative / G6PD, putative
EC: 1.1.1.49

3. glucose-6-phosphate 1-dehydrogenase, putative / G6PD, putative
   NADP+ + beta-D-Glucose 6-phosphate → D-Glucono-1,5-lactone 6-phosphate + H+_p + NADPH  (unknownCompartment6)
   Genes: G6PD4 or G6PD3 or G6PD5 or G6PD2 or G6PD1 or G6PD6
   Note: GENE_LIST: AT1G09420 AT1G24280 AT3G27300 AT5G13110 AT5G35790 AT5G40760
Gene Name:
Enzyme Name: glucose-6-phosphate 1-dehydrogenase, putative / G6PD, putative
EC: 1.1.1.49

4. gamma-glutamyltranspeptidase family protein
   Glutathione + H2O_c → Cys-Gly + L-Glutamate_c  (unknownCompartment3)
   Genes: GGT1
   Note: GENE_LIST: AT4G39640
Gene Name:
Enzyme Name: gamma-glutamyltranspeptidase family protein
EC: 2.3.2.2

5. peptidase M1 family protein
   Cys-Gly + H2O_c → Glycine_c + L-Cysteine  (unknownCompartment3)
   Genes: LAP1 or AT4G30910 or LAP2
   Note: GENE_LIST: AT2G24200 AT4G30910 AT4G30920
Gene Name:
Enzyme Name: peptidase M1 family protein
EC: 3.4.11.1 3.4.11.23 3.4.13.3

6. glutathione synthetase (GSH2)
   ATP_c + Glycine_c + gamma-L-Glutamyl-L-cysteine → ADP_c + Glutathione + Orthophosphate_c  (unknownCompartment3)
   Genes: GSH2
   Note: GENE_LIST: AT5G27380
Gene Name:
Enzyme Name: glutathione synthetase (GSH2)
EC: 6.3.2.3

7. glutamate-cysteine ligase / gamma-glutamylcysteine synthetase (GSH1)
   ATP_c + L-Cysteine + L-Glutamate_c → ADP_c + Orthophosphate_c + gamma-L-Glutamyl-L-cysteine  (unknownCompartment3)
   Note: GENE_LIST:
Gene Name:
Enzyme Name: glutamate-cysteine ligase / gamma-glutamylcysteine synthetase (GSH1)
EC: 6.3.2.2

Genes: ICDH, cICDH, AT5G14590, GGT1, GSH2, LAP1, AT4G30910, LAP2, G6PD4, G6PD3, G6PD5, G6PD2, G6PD1, G6PD6

Subsystem: Glutathione metabolism